Pseudomonas aeruginosa PAO1 SEED model (ModelSEED/ProjectNotebooks): Fermentations: Lactate
Organism: Pseudomonas aeruginosa PAO1
3 reactions and 2 genes.

- Phosphate + H+ + D-Xylulose5-phosphate -> H2O + Glyceraldehyde3-phosphate + Acetylphosphate in the cytosol. D-Xylulose 5-phosphate D-glyceraldehyde-3-phosphate-lyase (EC 4.1.2.9), encoded by peg.3613.
- Phosphate + H+ + D-fructose-6-phosphate <-> H2O + Acetylphosphate + D-Erythrose4-phosphate in the cytosol. D-Fructose-6-phosphate D-erythrose-4-phosphate-lyase (EC 4.1.2.9), encoded by peg.3613.
- NAD + D-Lactate <-> NADH + Pyruvate + H+ in the cytosol. (R)-Lactate:NAD+ oxidoreductase (EC 1.1.1.28), encoded by peg.928.

Genes: peg.3613, peg.928